Selenocompound metabolism in Campylobacter jejuni subsp. jejuni 00-2426
Subsystem of 1380767.3 (emmamglass/PATHGENN), a genome-scale metabolic model of Campylobacter jejuni subsp. jejuni 00-2426. It holds 8 reactions and 20 genes.
The model file names no subsystems; reactions are grouped by the subsystem or pathway that their identifiers have in BiGG, VMH, KEGG or MetaCyc, so a group may be only a fragment of its pathway.
The model names genes by KEGG entries, such as cje:Cj0559. These are probably homologs, not this organism's own genes.

1. Hydrogen selenide:NADP+ oxidoreductase (rxn32752_c), EC 1.8.1.-, 1.8.1.9
   Selenite + 3 NADPH + 4 H+ <-> Selenide + 3 H2O + 3 NADP  (cytosol)
   Genes: cje:Cj0559 or tsm:ASU32_13775 or bbev:BBEV_2608 or cje:Cj0146c

2. Selenide,Water Dikinase (rxn27531_c), EC 2.7.9.3
   H2O + ATP + Selenide <-> Selenophosphate + Phosphate + AMP + H+  (cytosol)
   Genes: cje:Cj1504c

3. Selenocysteine synthase (rxn35492_c), EC 2.9.1.1
   L-Seryl-tRNA(Sec) + Selenophosphate <-> L-Selenocysteinyl-tRNA(Sec) + Phosphate + 2 H+  (cytosol)
   Genes: cje:Cj1378

4. methaneselenol:NADP+ oxidoreductase (rxn16213_c), EC 1.8.1.9
   Methylselenic acid + 2 NADPH + 3 H+ <-> Methaneselenol + 2 H2O + 2 NADP  (cytosol)
   Genes: cje:Cj0559 or tsm:ASU32_13775 or bbev:BBEV_2608 or cje:Cj0146c

5. Selenomethionine methanethiol-lyase (deaminating) (rxn03263_c), EC 4.4.1.1, 4.4.1.11
   Selenomethionine + H2O <-> Methaneselenol + NH3 + 2-Oxobutyrate  (cytosol)
   Genes: cbi:CLJ_B0032

6. Selenocystathionine L-homocysteine-lyase (deaminating) (rxn03379_c), EC 4.4.1.8
   Selenocystathionine + H2O <-> NH3 + Pyruvate + Selenohomocysteine  (cytosol)
   Genes: cjb:BN148_1393 or cjj:CJJ81176_1392

7. 5-methyltetrahydropteroyltri-L-glutamate:L-selenohomocysteine Se-methyltransferase (rxn16206_c), EC 2.1.1.13, 2.1.1.14
   Selenohomocysteine + 5-Methyltetrahydropteroyltri-L-glutamate <-> Selenomethionine + Tetrahydropteroyltri-L-glutamate  (cytosol)
   Genes: cjej:N564_01164 or daa:AKL17_2636

8. ATP:selenate adenylyltransferase (rxn23129_c), EC 2.7.7.4
   Selenate + ATP <-> Adenylylselenate + PPi  (cytosol)
   Genes: nap:C3L23_08650 or taz:TREAZ_1731 or cad:Curi_c25190 or ccoi:YSU_00810 or esa:ESA_00540 or cje:Cj1609 or pmob:HG718_01310 or ant:Arnit_3091 or bju:BJ6T_83700

Genes: cje:Cj0559, tsm:ASU32_13775, bbev:BBEV_2608, cje:Cj0146c, cjej:N564_01164, daa:AKL17_2636, cjb:BN148_1393, cjj:CJJ81176_1392, nap:C3L23_08650, taz:TREAZ_1731, cad:Curi_c25190, ccoi:YSU_00810, esa:ESA_00540, cje:Cj1609, pmob:HG718_01310, ant:Arnit_3091, bju:BJ6T_83700, cbi:CLJ_B0032, cje:Cj1504c, cje:Cj1378